One subsystem of metacyc_16_0_correct_with_REVERSE (sthiele/pyasp), a genome-scale metabolic model of an organism or community that the file does not name: 5 reactions.
The model file names no subsystems; reactions are grouped by the subsystem or pathway that their identifiers have in BiGG, VMH, KEGG or MetaCyc, so a group may be only a fragment of its pathway.

1. 1-hydroxylase
   oxygen: O2 + a reduced rubredoxin: + n-octane: C8H18 → H2O: H2O + an oxidized rubredoxin: + octanol: C8H18O  (CCO-CYTOSOL)

2. R221-RXN
   octanol: C8H18O + an oxidized electron acceptor: ⇌ octanal: C8H16O + a reduced electron acceptor:  (CCO-CYTOSOL)

3. aldehyde dehydrogenase (octanal, NAD)
   octanal: C8H16O + NAD+: C21H26N7O14P2 + H2O: H2O → octanoate: C8H15O2 + NADH: C21H27N7O14P2 + 2 H+: H  (CCO-CYTOSOL)

4. fatty-acid--CoA ligase (octanoate), peroxisomal
   octanoate: C8H15O2 + ATP: C10H12N5O13P3 + coenzyme A: C21H32N7O16P3S → octanoyl-CoA: C29H46N7O17P3S + AMP: C10H12N5O7P + diphosphate: HO7P2  (CCO-CYTOSOL)

5. DPNH-rubredoxin reductase
   NAD+: C21H26N7O14P2 + 2 a reduced rubredoxin: + H+: H ⇌ NADH: C21H27N7O14P2 + 2 an oxidized rubredoxin:  (CCO-CYTOSOL)

Subsystem: octane oxidation